Transport, periplasmatic in Escherichia coli P0304799 3 (part 5 of 6)
Subsystem of AGORA2 Escherichia coli P0304799 3, a genome-scale metabolic model of Escherichia coli P0304799 3, version 2.01. It holds 1142 reactions.

reaction | equation | compartment | EC | gene rule | PMID
MNt2pp: manganese transport in via proton symport, periplasmatic | proton [periplasm] + Mn2+ [periplasm] => proton [cytosol] + Mn2+ [cytosol] | several | - | - | -
MNLtex: D-Mannitol diffusion extracellular to periplasm | D-Mannitol [extracellular space] <=> D-Mannitol [periplasm] | several | - | - | -
MNLptspp: mannitol transport via PEP:Pyr PTS, periplasmatic | D-Mannitol [periplasm] + Phosphoenolpyruvate [cytosol] => D-Mannitol 1-phosphate [cytosol] + Pyruvate [cytosol] | several | - | - | -
MOPStex: 3-(n-Morpholino)Propanesulfonic Acid diffusion extracellular to periplasm | 3-(n-Morpholino)Propanesulfonic Acid [extracellular space] <=> 3-(n-Morpholino)Propanesulfonic Acid [periplasm] | several | - | - | -
MOPSabcpp: MOPS transport via ABC system, periplasmatic | ATP [cytosol] + Water [cytosol] + 3-(n-Morpholino)Propanesulfonic Acid [periplasm] => ADP [cytosol] + proton [cytosol] + 3-(n-Morpholino)Propanesulfonic Acid [cytosol] + hydrogenphosphate [cytosol] | several | - | - | -
MQN7tepp: Menaquinone 7 secretion, periplasmatic | Menaquinone 7 [cytosol] => Menaquinone 7 [periplasm] | several | - | - | -
MQN7tex: Menaquinone 7 diffusion extracellular to periplasm | Menaquinone 7 [extracellular space] <=> Menaquinone 7 [periplasm] | several | - | - | -
MRPHN_3GLCtex: Morphine 3-Glucuronide diffusion extracellular to periplasm | Morphine 3-Glucuronide [extracellular space] <=> Morphine 3-Glucuronide [periplasm] | several | - | - | -
MRPHN_3GLCt2pp: Glucuronate transport in via proton symport Morphine 3-Glucuronide, periplasmatic | proton [periplasm] + Morphine 3-Glucuronide [periplasm] => proton [cytosol] + Morphine 3-Glucuronide [cytosol] | several | - | - | -
MRPHN_6GLCtex: Morphine 6-Glucuronide diffusion extracellular to periplasm | Morphine 6-Glucuronide [extracellular space] <=> Morphine 6-Glucuronide [periplasm] | several | - | - | -
MRPHN_6GLCt2pp: Glucuronate transport in via proton symport Morphine 6-Glucuronide, periplasmatic | proton [periplasm] + Morphine 6-Glucuronide [periplasm] => proton [cytosol] + Morphine 6-Glucuronide [cytosol] | several | - | - | -
MRPHNtepp: beta-glucuronidase reaction product export Morphine, periplasmatic | Morphine [cytosol] => Morphine [periplasm] | several | - | - | -
MRPHNtex: Morphine diffusion extracellular to periplasm | Morphine [extracellular space] <=> Morphine [periplasm] | several | - | - | -
MSO3tex: methanesulfonate diffusion extracellular to periplasm | methanesulfonate [extracellular space] <=> methanesulfonate [periplasm] | several | - | - | -
MSO3abcpp: methanesulfonate transport via ABC system (periplasm), periplasmatic | ATP [cytosol] + Water [cytosol] + methanesulfonate [periplasm] => ADP [cytosol] + proton [cytosol] + methanesulfonate [cytosol] + hydrogenphosphate [cytosol] | several | - | - | -
MTHFTepp: Transport of Thf, Extracellular , periplasmatic | 5-Methyltetrahydrofolate [cytosol] => 5-Methyltetrahydrofolate [periplasm] | several | - | - | -
MTZ_GLCtex: Metronidazole Beta-D-Glucuronide diffusion extracellular to periplasm | Metronidazole Beta-D-Glucuronide [extracellular space] <=> Metronidazole Beta-D-Glucuronide [periplasm] | several | - | - | -
MTZ_GLCt2pp: Glucuronate transport in via proton symport Metronidazole Beta-D-Glucuronide, periplasmatic | proton [periplasm] + Metronidazole Beta-D-Glucuronide [periplasm] => proton [cytosol] + Metronidazole Beta-D-Glucuronide [cytosol] | several | - | - | -
MTZtepp: beta-glucuronidase reaction product export Metronidazole, periplasmatic | Metronidazole [cytosol] => Metronidazole [periplasm] | several | - | - | -
MTZtex: Metronidazole diffusion extracellular to periplasm | Metronidazole [extracellular space] <=> Metronidazole [periplasm] | several | - | - | -
NA1tex: Sodium diffusion extracellular to periplasm | Sodium [extracellular space] <=> Sodium [periplasm] | several | - | - | -
NACt2rpp: Nicotinic acid transport by proton symport reversible, periplasmatic | proton [cytosol] + Nicotinate [cytosol] <=> proton [periplasm] + Nicotinate [periplasm] | several | - | - | -
NACtex: Nicotinate diffusion extracellular to periplasm | Nicotinate [extracellular space] <=> Nicotinate [periplasm] | several | - | - | -
NAt3_1pp: Sodium Proton Antiporter (H:Na Is 1:1), periplasmatic | proton [periplasm] + Sodium [cytosol] <=> proton [cytosol] + Sodium [periplasm] | several | - | - | -
NCAMt2rpp: Nicotinamide transport by proton symport reversible, periplasmatic | proton [cytosol] + Nicotinamide [cytosol] <=> proton [periplasm] + Nicotinamide [periplasm] | several | - | - | -
NCAMtex: Nicotinamide diffusion extracellular to periplasm | Nicotinamide [extracellular space] <=> Nicotinamide [periplasm] | several | - | - | -
NCHLPHNCLtex: Nitrosochloramphenicol diffusion extracellular to periplasm | Nitrosochloramphenicol [extracellular space] <=> Nitrosochloramphenicol [periplasm] | several | - | - | -
NH4tbpp: Transport of Ammonium ion, periplasmatic | Ammonium [periplasm] <=> Ammonium [cytosol] | several | - | - | -
NH4tex: Ammonium diffusion extracellular to periplasm | Ammonium [extracellular space] <=> Ammonium [periplasm] | several | - | - | -
NMNtex: NMN diffusion extracellular to periplasm | NMN [extracellular space] <=> NMN [periplasm] | several | - | - | -
NMNPpp: NMN permease, periplasmatic | NMN [periplasm] => NMN [cytosol] | several | - | - | -
NO2tex: Nitrite diffusion extracellular to periplasm | Nitrite [extracellular space] <=> Nitrite [periplasm] | several | - | - | -
NO2t2pp: nitrite transport in via proton symport, irreversible, periplasmatic | proton [periplasm] + Nitrite [periplasm] => proton [cytosol] + Nitrite [cytosol] | several | - | - | -
NO3t7pp: nitrate transport in via nitrite antiport, periplasmatic | Nitrite [cytosol] + Nitrate [periplasm] => Nitrite [periplasm] + Nitrate [cytosol] | several | - | - | -
NO3tex: Nitrate diffusion extracellular to periplasm | Nitrate [extracellular space] <=> Nitrate [periplasm] | several | - | - | -
NO3abcpp: nitrate transport via ABC system, periplasmatic | ATP [cytosol] + Water [cytosol] + Nitrate [periplasm] => ADP [cytosol] + proton [cytosol] + Nitrate [cytosol] + hydrogenphosphate [cytosol] | several | 3.6.3.26 | - | -
NSLDP_M5_GLCtex: Nisoldipine (M5) Glucuronide diffusion extracellular to periplasm | Nisoldipine (M5) Glucuronide [extracellular space] <=> Nisoldipine (M5) Glucuronide [periplasm] | several | - | - | -
NSLDP_M5_GLCt2pp: Glucuronate transport in via proton symport Nisoldipine (M5) Glucuronide, periplasmatic | proton [periplasm] + Nisoldipine (M5) Glucuronide [periplasm] => proton [cytosol] + Nisoldipine (M5) Glucuronide [cytosol] | several | - | - | -
NSLDP_M5tepp: beta-glucuronidase reaction product export Nisoldipine (M5), periplasmatic | Nisoldipine (M5) [cytosol] => Nisoldipine (M5) [periplasm] | several | - | - | -
NSLDP_M5tex: Nisoldipine (M5) diffusion extracellular to periplasm | Nisoldipine (M5) [extracellular space] <=> Nisoldipine (M5) [periplasm] | several | - | - | -
NVERP_GLCtex: Norverapamil Glucuronide diffusion extracellular to periplasm | Norverapamil Glucuronide [extracellular space] <=> Norverapamil Glucuronide [periplasm] | several | - | - | -
NVERP_GLCt2pp: Glucuronate transport in via proton symport Norverapamil Glucuronide, periplasmatic | proton [periplasm] + Norverapamil Glucuronide [periplasm] => proton [cytosol] + Norverapamil Glucuronide [cytosol] | several | - | - | -
NVERPtex: Norverapamil diffusion extracellular to periplasm | Norverapamil [extracellular space] <=> Norverapamil [periplasm] | several | - | - | -
NZPtex: Nitrazepam, Benzalin, Neozepam diffusion extracellular to periplasm | Nitrazepam, Benzalin, Neozepam [extracellular space] <=> Nitrazepam, Benzalin, Neozepam [periplasm] | several | - | - | -
N_OH_PHTN_GLCtex: N-Hydroxylated Phenacetin Glucuronide diffusion extracellular to periplasm | N-Hydroxylated Phenacetin Glucuronide [extracellular space] <=> N-Hydroxylated Phenacetin Glucuronide [periplasm] | several | - | - | -
N_OH_PHTN_GLCt2pp: Glucuronate transport in via proton symport N-Hydroxylated Phenacetin Glucuronide, periplasmatic | N-Hydroxylated Phenacetin Glucuronide [periplasm] + proton [periplasm] => N-Hydroxylated Phenacetin Glucuronide [cytosol] + proton [cytosol] | several | - | - | -
N_OH_PHTNtepp: beta-glucuronidase reaction product export N-Hydroxylated Phenacetin, periplasmatic | N-Hydroxylated Phenacetin [cytosol] => N-Hydroxylated Phenacetin [periplasm] | several | - | - | -
N_OH_PHTNtex: N-Hydroxylated Phenacetin diffusion extracellular to periplasm | N-Hydroxylated Phenacetin [extracellular space] <=> N-Hydroxylated Phenacetin [periplasm] | several | - | - | -
O2t5ipp: O2 transport in via diffusion, periplasmatic | O2 [periplasm] => O2 [cytosol] | several | - | - | -
O2tex: O2 diffusion extracellular to periplasm | O2 [extracellular space] <=> O2 [periplasm] | several | - | - | -
OCDCAtex: octadecanoate (n-C18:0) diffusion extracellular to periplasm | octadecanoate (n-C18:0) [extracellular space] <=> octadecanoate (n-C18:0) [periplasm] | several | - | - | -
OCDCAt2pp: Octadecanoate transport via proton symport, periplasmatic | proton [periplasm] + octadecanoate (n-C18:0) [periplasm] => proton [cytosol] + octadecanoate (n-C18:0) [cytosol] | several | - | - | -
ODSM_EGLTMN_GLCtex: O-Desmethylepigalantamine Glucuronide diffusion extracellular to periplasm | O-Desmethylepigalantamine Glucuronide [extracellular space] <=> O-Desmethylepigalantamine Glucuronide [periplasm] | several | - | - | -
ODSM_EGLTMN_GLCt2pp: Glucuronate transport in via proton symport O-Desmethylepigalantamine Glucuronide, periplasmatic | proton [periplasm] + O-Desmethylepigalantamine Glucuronide [periplasm] => proton [cytosol] + O-Desmethylepigalantamine Glucuronide [cytosol] | several | - | - | -
ODSM_EGLTMNtepp: beta-glucuronidase reaction product export O-Desmethylepigalantamine, periplasmatic | O-Desmethylepigalantamine [cytosol] => O-Desmethylepigalantamine [periplasm] | several | - | - | -
ODSM_EGLTMNtex: O-Desmethylepigalantamine diffusion extracellular to periplasm | O-Desmethylepigalantamine [extracellular space] <=> O-Desmethylepigalantamine [periplasm] | several | - | - | -
ODSM_GLTMN_GLCtex: O-Desmethylgalantamine Glucuronide diffusion extracellular to periplasm | O-Desmethylgalantamine Glucuronide [extracellular space] <=> O-Desmethylgalantamine Glucuronide [periplasm] | several | - | - | -
ODSM_GLTMN_GLCt2pp: Glucuronate transport in via proton symport O-Desmethylgalantamine Glucuronide, periplasmatic | proton [periplasm] + O-Desmethylgalantamine Glucuronide [periplasm] => proton [cytosol] + O-Desmethylgalantamine Glucuronide [cytosol] | several | - | - | -
ODSM_GLTMNtepp: beta-glucuronidase reaction product export O-Desmethylgalantamine, periplasmatic | O-Desmethylgalantamine [cytosol] => O-Desmethylgalantamine [periplasm] | several | - | - | -
ODSM_GLTMNtex: O-Desmethylgalantamine diffusion extracellular to periplasm | O-Desmethylgalantamine [extracellular space] <=> O-Desmethylgalantamine [periplasm] | several | - | - | -
OH_ETR_GLCtex: Etravarine Monohydroxylated Glucuronide (M7) diffusion extracellular to periplasm | Etravarine Monohydroxylated Glucuronide (M7) [extracellular space] <=> Etravarine Monohydroxylated Glucuronide (M7) [periplasm] | several | - | - | -
OH_ETR_GLCt2pp: Glucuronate transport in via proton symport Etravarine Monohydroxylated Glucuronide (M7), periplasmatic | proton [periplasm] + Etravarine Monohydroxylated Glucuronide (M7) [periplasm] => proton [cytosol] + Etravarine Monohydroxylated Glucuronide (M7) [cytosol] | several | - | - | -
OH_ETRtepp: beta-glucuronidase reaction product export Etravarine Monohydroxylated (M1  M2  M3), periplasmatic | Etravarine Monohydroxylated (M1, M2, M3) [cytosol] => Etravarine Monohydroxylated (M1, M2, M3) [periplasm] | several | - | - | -
OH_ETRtex: Etravarine Monohydroxylated (M1, M2, M3) diffusion extracellular to periplasm | Etravarine Monohydroxylated (M1, M2, M3) [extracellular space] <=> Etravarine Monohydroxylated (M1, M2, M3) [periplasm] | several | - | - | -
OH_PBL_GLCtex: Phenobarbital O-Glucuronide diffusion extracellular to periplasm | Phenobarbital O-Glucuronide [extracellular space] <=> Phenobarbital O-Glucuronide [periplasm] | several | - | - | -
OH_PBL_GLCt2pp: Glucuronate transport in via proton symport Phenobarbital O-Glucuronide, periplasmatic | proton [periplasm] + Phenobarbital O-Glucuronide [periplasm] => proton [cytosol] + Phenobarbital O-Glucuronide [cytosol] | several | - | - | -
OH_PBLtepp: beta-glucuronidase reaction product export P-Hydroxyphenobarbital, periplasmatic | P-Hydroxyphenobarbital [cytosol] => P-Hydroxyphenobarbital [periplasm] | several | - | - | -
OH_PBLtex: P-Hydroxyphenobarbital diffusion extracellular to periplasm | P-Hydroxyphenobarbital [extracellular space] <=> P-Hydroxyphenobarbital [periplasm] | several | - | - | -
PACtex: phenylacetate diffusion extracellular to periplasm | phenylacetate [extracellular space] <=> phenylacetate [periplasm] | several | - | - | -
PACt2rpp: phenylacetate transport in via proton symporter, periplasmatic | proton [periplasm] + phenylacetate [periplasm] <=> proton [cytosol] + phenylacetate [cytosol] | several | - | - | -
PBtex: Lead diffusion extracellular to periplasm | Lead [extracellular space] <=> Lead [periplasm] | several | - | - | -
PBtpp: Lead (Pb+2) ABC transporter, periplasmatic | ATP [cytosol] + Water [cytosol] + Lead [cytosol] => ADP [cytosol] + proton [cytosol] + Lead [periplasm] + hydrogenphosphate [cytosol] | several | - | - | -
PCRESOLtex: p-Cresol diffusion extracellular to periplasm | p-Cresol [extracellular space] <=> p-Cresol [periplasm] | several | - | - | -
PCRESOLt2rpp: p-cresol transport via proton symport, periplasmatic | proton [periplasm] + p-Cresol [periplasm] <=> proton [cytosol] + p-Cresol [cytosol] | several | - | - | -
PHEMEtex: Protoheme diffusion extracellular to periplasm | Protoheme [extracellular space] <=> Protoheme [periplasm] | several | - | - | -
HEMEtipp: Heme transport via ABC system, periplasmatic | ATP [cytosol] + Water [cytosol] + Protoheme [periplasm] => ADP [cytosol] + proton [cytosol] + Protoheme [cytosol] + hydrogenphosphate [cytosol] | several | - | - | -
PHE_Ltex: L-phenylalanine diffusion extracellular to periplasm | L-phenylalanine [extracellular space] <=> L-phenylalanine [periplasm] | several | - | - | -
PHEt2pp: L-phenylalanine transport via proton symport, periplasmatic | proton [periplasm] + L-phenylalanine [periplasm] => proton [cytosol] + L-phenylalanine [cytosol] | several | - | - | -
PHEtecpp: Transport of L-Phenylalanine  via Diffusion, periplasmatic | L-phenylalanine [periplasm] <=> L-phenylalanine [cytosol] | several | - | - | -
PHPPA_GLCtex: 3-(3-Hydroxyphenyl)Propionate Glucuronide diffusion extracellular to periplasm | 3-(3-Hydroxyphenyl)Propionate Glucuronide [extracellular space] <=> 3-(3-Hydroxyphenyl)Propionate Glucuronide [periplasm] | several | - | - | -
PHPPA_GLCt2pp: Glucuronate transport in via proton symport 3-(3-Hydroxyphenyl)Propionate Glucuronide, periplasmatic | proton [periplasm] + 3-(3-Hydroxyphenyl)Propionate Glucuronide [periplasm] => proton [cytosol] + 3-(3-Hydroxyphenyl)Propionate Glucuronide [cytosol] | several | - | - | -
PHPPAtepp: beta-glucuronidase reaction product export 3-(3-hydroxyphenyl)propionate, periplasmatic | p-hydroxyphenylpropionic acid [cytosol] => p-hydroxyphenylpropionic acid [periplasm] | several | - | - | -
PHPPAtex: p-hydroxyphenylpropionic acid diffusion extracellular to periplasm | p-hydroxyphenylpropionic acid [extracellular space] <=> p-hydroxyphenylpropionic acid [periplasm] | several | - | - | -
PHTN_GLCtex: Phenacetin Glucuronide diffusion extracellular to periplasm | Phenacetin Glucuronide [extracellular space] <=> Phenacetin Glucuronide [periplasm] | several | - | - | -
PHTN_GLCt2pp: Glucuronate transport in via proton symport Phenacetin Glucuronide, periplasmatic | proton [periplasm] + Phenacetin Glucuronide [periplasm] => proton [cytosol] + Phenacetin Glucuronide [cytosol] | several | - | - | -
PIMEtex: Pimelate diffusion extracellular to periplasm | Pimelate [extracellular space] <=> Pimelate [periplasm] | several | - | - | -
PIMEtrpp: pimelate transport via diffusion, reversible, periplasmatic | Pimelate [periplasm] <=> Pimelate [cytosol] | several | - | - | -
PIabcpp: phosphate transport via ABC system, periplasmatic | ATP [cytosol] + Water [cytosol] + hydrogenphosphate [periplasm] => ADP [cytosol] + proton [cytosol] + 2 hydrogenphosphate [cytosol] | several | - | - | -
PIt6bipp: PIt6b irreversible, periplasmatic | proton [periplasm] + hydrogenphosphate [periplasm] => proton [cytosol] + hydrogenphosphate [cytosol] | several | - | - | -
PIt7irpp: PIt7ir, periplasmatic | 3 Sodium [periplasm] + hydrogenphosphate [periplasm] => 3 Sodium [cytosol] + hydrogenphosphate [cytosol] | several | - | - | -
PItex: hydrogenphosphate diffusion extracellular to periplasm | hydrogenphosphate [extracellular space] <=> hydrogenphosphate [periplasm] | several | - | - | -
PNTO_Rtex: (R)-Pantothenate diffusion extracellular to periplasm | (R)-Pantothenate [extracellular space] <=> (R)-Pantothenate [periplasm] | several | - | - | -
PNTOt4pp: Pantothenate sodium symporter, periplasmatic | Sodium [periplasm] + (R)-Pantothenate [periplasm] => Sodium [cytosol] + (R)-Pantothenate [cytosol] | several | - | - | -
PPAt2rpp: Propionate transport via proton symport reversible, periplasmatic | proton [cytosol] + Propionate [cytosol] <=> proton [periplasm] + Propionate [periplasm] | several | - | - | -
PPAtex: propionate diffusion extracellular to periplasm | Propionate [extracellular space] <=> Propionate [periplasm] | several | - | - | -
PPIt2epp: Diphosphate export via proton symport, periplasmatic | proton [cytosol] + Diphosphate [cytosol] => proton [periplasm] + Diphosphate [periplasm] | several | - | - | -
PPItex: Diphosphate diffusion extracellular to periplasm | Diphosphate [extracellular space] <=> Diphosphate [periplasm] | several | - | - | -
PPPNtex: Phenylpropanoate diffusion extracellular to periplasm | Phenylpropanoate [extracellular space] <=> Phenylpropanoate [periplasm] | several | - | - | -
PPPNt2rpp: 3-phenylpropionate transport via proton symport, reversible, periplasmatic | proton [periplasm] + Phenylpropanoate [periplasm] <=> proton [cytosol] + Phenylpropanoate [cytosol] | several | - | - | -
PROB_GLCtex: Probenecid Acyl Beta-D-Glucuronide diffusion extracellular to periplasm | Probenecid Acyl Beta-D-Glucuronide [extracellular space] <=> Probenecid Acyl Beta-D-Glucuronide [periplasm] | several | - | - | -
PROB_GLCt2pp: Glucuronate transport in via proton symport Probenecid Acyl Beta-D-Glucuronide, periplasmatic | proton [periplasm] + Probenecid Acyl Beta-D-Glucuronide [periplasm] => proton [cytosol] + Probenecid Acyl Beta-D-Glucuronide [cytosol] | several | - | - | -
PROBtepp: beta-glucuronidase reaction product export Probenecid, periplasmatic | Probenecid [cytosol] => Probenecid [periplasm] | several | - | - | -
PROBtex: Probenecid diffusion extracellular to periplasm | Probenecid [extracellular space] <=> Probenecid [periplasm] | several | - | - | -
PRONT_GLCtex: Prontosil Glucuronide diffusion extracellular to periplasm | Prontosil Glucuronide [extracellular space] <=> Prontosil Glucuronide [periplasm] | several | - | - | -
PRONT_GLCt2pp: Glucuronate transport in via proton symport Prontosil Glucuronide, periplasmatic | proton [periplasm] + Prontosil Glucuronide [periplasm] => proton [cytosol] + Prontosil Glucuronide [cytosol] | several | - | - | -
PRONTtepp: beta-glucuronidase reaction product export Prontosil, periplasmatic | Prontosil [cytosol] => Prontosil [periplasm] | several | - | - | -
PRONTtex: Prontosil diffusion extracellular to periplasm | Prontosil [extracellular space] <=> Prontosil [periplasm] | several | - | - | -
PROPL_GLCtex: Propranolol Glucuronide diffusion extracellular to periplasm | Propranolol Glucuronide [extracellular space] <=> Propranolol Glucuronide [periplasm] | several | - | - | -
PROPL_GLCt2pp: Glucuronate transport in via proton symport Propranolol Glucuronide, periplasmatic | proton [periplasm] + Propranolol Glucuronide [periplasm] => proton [cytosol] + Propranolol Glucuronide [cytosol] | several | - | - | -
PROPLtepp: beta-glucuronidase reaction product export Propranolol, periplasmatic | Propranolol [cytosol] => Propranolol [periplasm] | several | - | - | -
PROPLtex: Propranolol diffusion extracellular to periplasm | Propranolol [extracellular space] <=> Propranolol [periplasm] | several | - | - | -
PRO_Ltex: L-proline diffusion extracellular to periplasm | L-proline [extracellular space] <=> L-proline [periplasm] | several | - | - | -
PROPAT4tepp: Transport of Proline via Pat4, periplasmatic | L-proline [periplasm] <=> L-proline [cytosol] | several | - | - | -
PROabcpp: L-proline transport via ABC system, periplasmatic | ATP [cytosol] + Water [cytosol] + L-proline [periplasm] => ADP [cytosol] + proton [cytosol] + hydrogenphosphate [cytosol] + L-proline [cytosol] | several | - | - | -
PROt2pp: L proline transport in via proton symport, periplasmatic | proton [periplasm] + L-proline [periplasm] => proton [cytosol] + L-proline [cytosol] | several | - | - | -
PROt4pp: Na+/Proline-L Symporter, periplasmatic | Sodium [periplasm] + L-proline [periplasm] => Sodium [cytosol] + L-proline [cytosol] | several | - | - | -
PRX_MII_GLCtex: Paroxetine Mii Glucuronide diffusion extracellular to periplasm | Paroxetine Mii Glucuronide [extracellular space] <=> Paroxetine Mii Glucuronide [periplasm] | several | - | - | -
PRX_MII_GLCt2pp: Glucuronate transport in via proton symport Paroxetine Mii Glucuronide, periplasmatic | proton [periplasm] + Paroxetine Mii Glucuronide [periplasm] => proton [cytosol] + Paroxetine Mii Glucuronide [cytosol] | several | - | - | -
PRX_MIItepp: beta-glucuronidase reaction product export Paroxetine Mii, periplasmatic | Paroxetine Mii [cytosol] => Paroxetine Mii [periplasm] | several | - | - | -
PRX_MIItex: Paroxetine Mii diffusion extracellular to periplasm | Paroxetine Mii [extracellular space] <=> Paroxetine Mii [periplasm] | several | - | - | -
PRX_MI_GLCtex: Paroxetine Mi Glucuronide diffusion extracellular to periplasm | Paroxetine Mi Glucuronide [extracellular space] <=> Paroxetine Mi Glucuronide [periplasm] | several | - | - | -
PRX_MI_GLCt2pp: Glucuronate transport in via proton symport Paroxetine Mi Glucuronide, periplasmatic | proton [periplasm] + Paroxetine Mi Glucuronide [periplasm] => proton [cytosol] + Paroxetine Mi Glucuronide [cytosol] | several | - | - | -
PRX_MItepp: beta-glucuronidase reaction product export Paroxetine Mi, periplasmatic | Paroxetine Mi [cytosol] => Paroxetine Mi [periplasm] | several | - | - | -
PRX_MItex: Paroxetine Mi diffusion extracellular to periplasm | Paroxetine Mi [extracellular space] <=> Paroxetine Mi [periplasm] | several | - | - | -
PTVSTGLUCtex: pitavastatin-glucuronide diffusion extracellular to periplasm | pitavastatin-glucuronide [extracellular space] <=> pitavastatin-glucuronide [periplasm] | several | - | - | -
PTVSTGLUCt2pp: Glucuronate transport in via proton symport pitavastatin-glucuronide, periplasmatic | proton [periplasm] + pitavastatin-glucuronide [periplasm] => proton [cytosol] + pitavastatin-glucuronide [cytosol] | several | - | - | -
PTVSTtepp: beta-glucuronidase reaction product export pitavastatin, periplasmatic | pitavastatin [cytosol] => pitavastatin [periplasm] | several | - | - | -
PTVSTtex: pitavastatin diffusion extracellular to periplasm | pitavastatin [extracellular space] <=> pitavastatin [periplasm] | several | - | - | -
PVSGLUCtex: pravastatin glucuronide diffusion extracellular to periplasm | pravastatin glucuronide [extracellular space] <=> pravastatin glucuronide [periplasm] | several | - | - | -
PVSGLUCt2pp: Glucuronate transport in via proton symport pravastatin glucuronide, periplasmatic | proton [periplasm] + pravastatin glucuronide [periplasm] => proton [cytosol] + pravastatin glucuronide [cytosol] | several | - | - | -
PVStepp: beta-glucuronidase reaction product export pravastatin, periplasmatic | pravastatin [cytosol] => pravastatin [periplasm] | several | - | - | -
PVStex: pravastatin diffusion extracellular to periplasm | pravastatin [extracellular space] <=> pravastatin [periplasm] | several | - | - | -
PYDAMtex: Pyridoxamine diffusion extracellular to periplasm | Pyridoxamine [extracellular space] <=> Pyridoxamine [periplasm] | several | - | - | -
PYDAMabcpp: Pyridoxamine transport via ECF transporter, periplasmatic | ATP [cytosol] + Water [cytosol] + Pyridoxamine [periplasm] => ADP [cytosol] + proton [cytosol] + hydrogenphosphate [cytosol] + Pyridoxamine [cytosol] | several | - | - | -
PYDXNtex: Pyridoxine diffusion extracellular to periplasm | Pyridoxine [extracellular space] <=> Pyridoxine [periplasm] | several | - | - | -
PYDXNabcpp: Pyridoxine transport via ECF transporter, periplasmatic | ATP [cytosol] + Water [cytosol] + Pyridoxine [periplasm] => ADP [cytosol] + proton [cytosol] + hydrogenphosphate [cytosol] + Pyridoxine [cytosol] | several | - | - | -
PYDXtex: Pyridoxal diffusion extracellular to periplasm | Pyridoxal [extracellular space] <=> Pyridoxal [periplasm] | several | - | - | -
PYDXabcpp: Pyridoxal transport via ECF transporter, periplasmatic | ATP [cytosol] + Water [cytosol] + Pyridoxal [periplasm] => ADP [cytosol] + proton [cytosol] + hydrogenphosphate [cytosol] + Pyridoxal [cytosol] | several | - | - | -
Q8tex: Ubiquinone-8 diffusion extracellular to periplasm | Ubiquinone-8 [extracellular space] <=> Ubiquinone-8 [periplasm] | several | - | - | -
R406_GLCtex: Lactam N-Glucuronide Of R406 diffusion extracellular to periplasm | Lactam N-Glucuronide Of R406 [extracellular space] <=> Lactam N-Glucuronide Of R406 [periplasm] | several | - | - | -
R406_GLCt2pp: Glucuronate transport in via proton symport Lactam N-Glucuronide Of R406, periplasmatic | proton [periplasm] + Lactam N-Glucuronide Of R406 [periplasm] => proton [cytosol] + Lactam N-Glucuronide Of R406 [cytosol] | several | - | - | -
R406tepp: beta-glucuronidase reaction product export R406, periplasmatic | R406 [cytosol] => R406 [periplasm] | several | - | - | -
R406tex: R406 diffusion extracellular to periplasm | R406 [extracellular space] <=> R406 [periplasm] | several | - | - | -
R529_GLCtex: Glucuronide R529 diffusion extracellular to periplasm | Glucuronide R529 [extracellular space] <=> Glucuronide R529 [periplasm] | several | - | - | -
R529_GLCt2pp: Glucuronate transport in via proton symport Glucuronide R529, periplasmatic | proton [periplasm] + Glucuronide R529 [periplasm] => proton [cytosol] + Glucuronide R529 [cytosol] | several | - | - | -
R529tepp: beta-glucuronidase reaction product export R529, periplasmatic | R529 [cytosol] => R529 [periplasm] | several | - | - | -
R529tex: R529 diffusion extracellular to periplasm | R529 [extracellular space] <=> R529 [periplasm] | several | - | - | -
R788tex: R788 (Fostamatinib) diffusion extracellular to periplasm | R788 (Fostamatinib) [extracellular space] <=> R788 (Fostamatinib) [periplasm] | several | - | - | -
REGFNB_GLCtex: regorafenib-N-?î?Ö-glucuronide diffusion extracellular to periplasm | regorafenib-N-ß-glucuronide [extracellular space] <=> regorafenib-N-ß-glucuronide [periplasm] | several | - | - | -
REGFNB_GLCt2pp: Glucuronate transport in via proton symport regorafenib-glucuronide, periplasmatic | proton [periplasm] + regorafenib-N-ß-glucuronide [periplasm] => proton [cytosol] + regorafenib-N-ß-glucuronide [cytosol] | several | - | - | -
REGFNBtepp: beta-glucuronidase reaction product export regorafenib, periplasmatic | Regorafenib [cytosol] => Regorafenib [periplasm] | several | - | - | -
REGFNBtex: Regorafenib diffusion extracellular to periplasm | Regorafenib [extracellular space] <=> Regorafenib [periplasm] | several | - | - | -
REP_GLCtex: Repaglinide Acyl-Beta-D-Glucuronide diffusion extracellular to periplasm | Repaglinide Acyl-Beta-D-Glucuronide [extracellular space] <=> Repaglinide Acyl-Beta-D-Glucuronide [periplasm] | several | - | - | -
REP_GLCt2pp: Glucuronate transport in via proton symport Repaglinide Acyl-Beta-D-Glucuronide, periplasmatic | proton [periplasm] + Repaglinide Acyl-Beta-D-Glucuronide [periplasm] => proton [cytosol] + Repaglinide Acyl-Beta-D-Glucuronide [cytosol] | several | - | - | -
REPtepp: beta-glucuronidase reaction product export Repaglinide, periplasmatic | Repaglinide [cytosol] => Repaglinide [periplasm] | several | - | - | -
REPtex: Repaglinide diffusion extracellular to periplasm | Repaglinide [extracellular space] <=> Repaglinide [periplasm] | several | - | - | -
RIBFLVtex: Riboflavin diffusion extracellular to periplasm | Riboflavin [extracellular space] <=> Riboflavin [periplasm] | several | - | - | -
RIBFLVt2rpp: riboflavin transport in via proton symport reversible, periplasmatic | proton [periplasm] + Riboflavin [periplasm] <=> proton [cytosol] + Riboflavin [cytosol] | several | - | - | -
RIB_Dtex: D-ribose diffusion extracellular to periplasm | D-ribose [extracellular space] <=> D-ribose [periplasm] | several | - | - | -
RIBabcpp: D-ribose transport via ABC system, periplasmatic | ATP [cytosol] + Water [cytosol] + D-ribose [periplasm] => ADP [cytosol] + proton [cytosol] + hydrogenphosphate [cytosol] + D-ribose [cytosol] | several | 3.6.3.17 | - | -
RIBABCtepp: D-ribose transport out via ABC system, periplasmatic | ATP [cytosol] + Water [cytosol] + D-ribose [cytosol] => ADP [cytosol] + proton [cytosol] + hydrogenphosphate [cytosol] + D-ribose [periplasm] | several | - | - | -
RMNtex: L-Rhamnose diffusion extracellular to periplasm | L-Rhamnose [extracellular space] <=> L-Rhamnose [periplasm] | several | - | - | -
RMNt2pp: L-rhamnose transport via proton symport, periplasmatic | proton [periplasm] + L-Rhamnose [periplasm] <=> proton [cytosol] + L-Rhamnose [cytosol] | several | - | - | -
RPN_104557_CB_GLCtex: SKF 104557 Carbamyl Glucuronide diffusion extracellular to periplasm | SKF 104557 Carbamyl Glucuronide [extracellular space] <=> SKF 104557 Carbamyl Glucuronide [periplasm] | several | - | - | -
RPN_104557_CB_GLCt2pp: Glucuronate transport in via proton symport SKF 104557 Carbamyl Glucuronide, periplasmatic | proton [periplasm] + SKF 104557 Carbamyl Glucuronide [periplasm] => proton [cytosol] + SKF 104557 Carbamyl Glucuronide [cytosol] | several | - | - | -
RPN_104557tepp: beta-glucuronidase reaction product export SKF 104557  (N-Despropyl Ropinirole), periplasmatic | SKF 104557 (N-Despropyl Ropinirole) [cytosol] => SKF 104557 (N-Despropyl Ropinirole) [periplasm] | several | - | - | -
RPN_104557tex: SKF 104557  (N-Despropyl Ropinirole) diffusion extracellular to periplasm | SKF 104557 (N-Despropyl Ropinirole) [extracellular space] <=> SKF 104557 (N-Despropyl Ropinirole) [periplasm] | several | - | - | -
RPN_96990_GLCtex: SKF 96990 Glucuronide diffusion extracellular to periplasm | SKF 96990 Glucuronide [extracellular space] <=> SKF 96990 Glucuronide [periplasm] | several | - | - | -
RPN_96990_GLCt2pp: Glucuronate transport in via proton symport SKF 96990 Glucuronide, periplasmatic | proton [periplasm] + SKF 96990 Glucuronide [periplasm] => proton [cytosol] + SKF 96990 Glucuronide [cytosol] | several | - | - | -
RPN_96990tepp: beta-glucuronidase reaction product export SKF 96990, periplasmatic | SKF 96990 [cytosol] => SKF 96990 [periplasm] | several | - | - | -
RPN_96990tex: SKF 96990 diffusion extracellular to periplasm | SKF 96990 [extracellular space] <=> SKF 96990 [periplasm] | several | - | - | -
RPN_OH_GLCtex: SKF 89124 Glucuronide diffusion extracellular to periplasm | SKF 89124 Glucuronide [extracellular space] <=> SKF 89124 Glucuronide [periplasm] | several | - | - | -
RPN_OH_GLCt2pp: Glucuronate transport in via proton symport SKF 89124 Glucuronide, periplasmatic | proton [periplasm] + SKF 89124 Glucuronide [periplasm] => proton [cytosol] + SKF 89124 Glucuronide [cytosol] | several | - | - | -
RPN_OHtepp: beta-glucuronidase reaction product export Hydroxy Ropinirole, periplasmatic | Hydroxy Ropinirole [cytosol] => Hydroxy Ropinirole [periplasm] | several | - | - | -
RPN_OHtex: Hydroxy Ropinirole diffusion extracellular to periplasm | Hydroxy Ropinirole [extracellular space] <=> Hydroxy Ropinirole [periplasm] | several | - | - | -
RSVGLUCtex: rosuvastatin-glucuronide diffusion extracellular to periplasm | rosuvastatin-glucuronide [extracellular space] <=> rosuvastatin-glucuronide [periplasm] | several | - | - | -
RSVGLUCt2pp: Glucuronate transport in via proton symport rosuvastatin-glucuronide, periplasmatic | proton [periplasm] + rosuvastatin-glucuronide [periplasm] => proton [cytosol] + rosuvastatin-glucuronide [cytosol] | several | - | - | -
RSVtepp: beta-glucuronidase reaction product export rosuvastatin, periplasmatic | rosuvastatin [cytosol] => rosuvastatin [periplasm] | several | - | - | -
RSVtex: rosuvastatin diffusion extracellular to periplasm | rosuvastatin [extracellular space] <=> rosuvastatin [periplasm] | several | - | - | -
R_6OH_WARF_GLCtex: R-6-Hydroxywarfarin Glucuronate diffusion extracellular to periplasm | R-6-Hydroxywarfarin Glucuronate [extracellular space] <=> R-6-Hydroxywarfarin Glucuronate [periplasm] | several | - | - | -
R_6OH_WARF_GLCt2pp: Glucuronate transport in via proton symport R-6-Hydroxywarfarin Glucuronate, periplasmatic | R-6-Hydroxywarfarin Glucuronate [periplasm] + proton [periplasm] => R-6-Hydroxywarfarin Glucuronate [cytosol] + proton [cytosol] | several | - | - | -
R_6OH_WARFtepp: beta-glucuronidase reaction product export R-6-Hydroxywarfarin, periplasmatic | R-6-Hydroxywarfarin [cytosol] => R-6-Hydroxywarfarin [periplasm] | several | - | - | -
R_6OH_WARFtex: R-6-Hydroxywarfarin diffusion extracellular to periplasm | R-6-Hydroxywarfarin [extracellular space] <=> R-6-Hydroxywarfarin [periplasm] | several | - | - | -
R_7OH_WARF_GLCtex: R-7-Hydroxy Warfarin Glucuronate diffusion extracellular to periplasm | R-7-Hydroxy Warfarin Glucuronate [extracellular space] <=> R-7-Hydroxy Warfarin Glucuronate [periplasm] | several | - | - | -
R_7OH_WARF_GLCt2pp: Glucuronate transport in via proton symport R-7-Hydroxy Warfarin Glucuronate, periplasmatic | R-7-Hydroxy Warfarin Glucuronate [periplasm] + proton [periplasm] => R-7-Hydroxy Warfarin Glucuronate [cytosol] + proton [cytosol] | several | - | - | -
R_7OH_WARFtepp: beta-glucuronidase reaction product export R-7-Hydroxywarfarin, periplasmatic | R-7-Hydroxywarfarin [cytosol] => R-7-Hydroxywarfarin [periplasm] | several | - | - | -
R_7OH_WARFtex: R-7-Hydroxywarfarin diffusion extracellular to periplasm | R-7-Hydroxywarfarin [extracellular space] <=> R-7-Hydroxywarfarin [periplasm] | several | - | - | -
R_8OH_WARF_GLCtex: R-8-Hydroxywarfarin Glucuronate diffusion extracellular to periplasm | R-8-Hydroxywarfarin Glucuronate [extracellular space] <=> R-8-Hydroxywarfarin Glucuronate [periplasm] | several | - | - | -
R_8OH_WARF_GLCt2pp: Glucuronate transport in via proton symport R-8-Hydroxywarfarin Glucuronate, periplasmatic | R-8-Hydroxywarfarin Glucuronate [periplasm] + proton [periplasm] => R-8-Hydroxywarfarin Glucuronate [cytosol] + proton [cytosol] | several | - | - | -
R_8OH_WARFtepp: beta-glucuronidase reaction product export R-8-Hydroxywarfarin, periplasmatic | R-8-Hydroxywarfarin [cytosol] => R-8-Hydroxywarfarin [periplasm] | several | - | - | -
R_8OH_WARFtex: R-8-Hydroxywarfarin diffusion extracellular to periplasm | R-8-Hydroxywarfarin [extracellular space] <=> R-8-Hydroxywarfarin [periplasm] | several | - | - | -
SALCNtex: Salicin diffusion extracellular to periplasm | Salicin [extracellular space] <=> Salicin [periplasm] | several | - | - | -
SALCptspp: salicin transport via PEP:Pyr PTS, periplasmatic | Phosphoenolpyruvate [cytosol] + Salicin [periplasm] => Pyruvate [cytosol] + Salicin 6-phosphate [cytosol] | several | - | - | -
SBT_Dtex: D-glucitol diffusion extracellular to periplasm | D-glucitol [extracellular space] <=> D-glucitol [periplasm] | several | - | - | -
SBTptspp: D sorbitol transport via PEPPyr PTS, periplasmatic | Phosphoenolpyruvate [cytosol] + D-glucitol [periplasm] => Pyruvate [cytosol] + D-Sorbitol 6-phosphate [cytosol] | several | - | - | -
SB_611855tepp: beta-glucuronidase reaction product export Sb-611855 (Intermediate Of M3), periplasmatic | Sb-611855 (Intermediate Of M3) [cytosol] => Sb-611855 (Intermediate Of M3) [periplasm] | several | - | - | -
SB_611855tex: Sb-611855 (Intermediate Of M3) diffusion extracellular to periplasm | Sb-611855 (Intermediate Of M3) [extracellular space] <=> Sb-611855 (Intermediate Of M3) [periplasm] | several | - | - | -
SB_Ytepp: beta-glucuronidase reaction product export Sb_Y (Intermediate Of M4), periplasmatic | Sb_Y (Intermediate Of M4) [cytosol] => Sb_Y (Intermediate Of M4) [periplasm] | several | - | - | -